Path2Models BMID000000140535: Chloroalkane and chloroalkene degradation
Organism: Thermotoga maritima (strain ATCC 43589 / MSB8 / DSM 3109 / JCM 10099)
3 reactions and 7 genes.
The model assigns no subsystems; reactions are grouped by the KEGG pathway of their KEGG reaction, so a group may be only a fragment of its pathway. Arrows are two-way because the pipeline did not curate directions.

1. R05351 (MNXR16035_i), EC 1.1.1.-
   H(+) + NADH(2-) + acetyl-CoA(4-) <-> CoA + oxirane + NAD(+)  (intracellular)
   Genes: TM0298 or TM0412 or TM0436 or TM0583 or TM0820

2. trans-3-Chloro-2-propene-1-ol:NAD+ oxidoreductase (MNXR15972_i), EC 1.1.1.1
   H(+) + NADH(2-) + trans-3-Chloroallyl aldehyde <-> 3-chloroprop-2-en-1-ol + NAD(+)  (intracellular)
   Genes: TM0111 or TM0920

3. cis-3-chloro-2-propene-1-ol:NAD+ oxidoreductase (MNXR15973_i), EC 1.1.1.1
   H(+) + NADH(2-) + cis-3-Chloroallyl aldehyde <-> cis-3-chloroprop-2-en-1-ol + NAD(+)  (intracellular)
   Genes: TM0111 or TM0920